Urea cycle in Streptococcus agalactiae GB00975
Subsystem of AGORA2 Streptococcus agalactiae GB00975, a genome-scale metabolic model of Streptococcus agalactiae GB00975, version 2.01. It holds 5 reactions and 5 genes.

1. L-Glutamate 5-Semialdehyde Dehydratase (Spontaneous) (G5SADs)
   L-Glutamate 5-semialdehyde → 1-Pyrroline-5-carboxylate + Water + proton  (cytosol)

2. Glycine Amidinotransferase, Cytosolic (GLYAMDTRc), EC 2.1.4.1
   L-arginine + Glycine ⇌ guanidinoacetic acid + Ornithine  (cytosol)
   Genes: fsa or SAG0374_RS112530 or SAG0374_RS112810

3. ornithine carbamoyltransferase (OCBT), EC 2.1.3.3
   Carbamoyl phosphate + Ornithine ⇌ L-citrulline + proton + hydrogenphosphate  (cytosol)
   Genes: 1154965.3.189_21.peg or 1154965.3.601_21.peg

4. Ornithine Decarboxylase (ORNDC), EC 4.1.1.17
   proton + Ornithine → Carbon dioxide + Putrescine  (cytosol)

5. Spermidine Synthase (SPMS), EC 2.5.1.16
   S-Adenosylmethioninamine + Putrescine → 5-Methylthioadenosine + proton + Spermidine  (cytosol)

Genes: fsa, SAG0374_RS112530, SAG0374_RS112810, 1154965.3.189_21.peg, 1154965.3.601_21.peg